Ruminococcus_gnavus (ChildrenGutMicrobialGEMs), a genome-scale metabolic model of Mediterraneibacter gnavus: subsystems with one or two reactions

Taurine and hypotaurine metabolism
1. ATP:acetate phosphotransferase, EC 2.7.2.1
   H+ + ATP + Acetate <=> Acetylphosphate + ADP  (cyrosol)
2. Acetyl-CoA:orthophosphate acetyltransferase, EC 2.3.1.8
   H+ + Acetyl-CoA + Phosphate <=> Acetylphosphate + CoA  (cyrosol)

Benzoate degradation
1. 4-Carboxymuconolactone carboxy-lyase, EC 4.1.1.44
   H+ + 4-Carboxymuconolactone => 3-oxoadipate-enol-lactone + CO2  (cyrosol)

Xylene degradation
1. methylmalonate-semialdehyde dehydrogenase (propanol), EC 1.2.1.-
   CoA + NAD + Propanal <=> H+ + NADH + Propionyl-CoA  (cyrosol)

Selenocompound metabolism
1. ATP:selenide, water phosphotransferase, EC 2.7.9.3
   ATP + H2O + Selenide <=> 2 H+ + Phosphate + AMP + Selenophosphate  (cyrosol)

D-Alanine metabolism
1. L-Alanine racemase, EC 5.1.1.1
   L-Alanine <=> D-Alanine  (cyrosol)
2. D-AlanineD-Alanine ligase (ADP-forming), EC 6.3.2.4
   ATP + 2 D-Alanine => H+ + ADP + Phosphate + Ala-Ala  (cyrosol)

beta-Alanine metabolism
1. L-Aspartate 1-carboxy-lyase, EC 4.1.1.11
   H+ + L-Aspartate => CO2 + beta-Alanine  (cyrosol)
2. Pantoate beta alanine ligase AMP forming, EC 6.3.2.1
   ATP + beta-Alanine + Pantoate => PPi + AMP + PAN  (cyrosol)

Phenylalanine metabolism
1. acetaldehyde:NAD+ oxidoreductase (CoA-acetylating), EC 1.2.1.10
   CoA + NAD + Acetaldehyde <=> H+ + Acetyl-CoA + NADH  (cyrosol)
2. L-Phenylalanine:2-oxoglutarate aminotransferase, EC 2.6.1.1
   2-Oxoglutarate + L-Phenylalanine <=> L-Glutamate + Phenylpyruvate  (cyrosol)

Butanoate metabolism
1. Acetoacetate:CoA ligase (AMP-forming), EC 6.2.1.16
   H+ + ATP + CoA + Acetoacetate => PPi + AMP + Acetoacetyl-CoA  (cyrosol)
2. rxn02527, EC 1.1.1.-
   H+ + NADH + Butanal <=> NAD + n-Butanol  (cyrosol)

Phosphonate and phosphinate metabolism
1. (2-Aminoethyl)phosphonate:pyruvate aminotransferase, EC 2.6.1.37
   Pyruvate + Ciliatine <=> L-Alanine + Phosphonoacetaldehyde  (cyrosol)
2. 2-Phosphonoacetaldehyde phosphonohydrolase, EC 3.11.1.1
   H2O + Phosphonoacetaldehyde => Phosphate + Acetaldehyde  (cyrosol)

Glutathione metabolism
1. membrane alanyl aminopeptidase, EC 3.4.11.1
   H2O + Cys-Gly <=> Glycine + L-Cysteine  (cyrosol)
2. glutathione hydralase (periplasmic), EC 2.3.2.2
   L-Glutamate + Cys-Gly => H2O + GSH  (cyrosol)
   Genes: unknown gene

Carbon fixation in photosynthetic organisms
1. D-Fructose 6-phosphate:D-glyceraldehyde-3-phosphate glycolaldehyde, EC 2.2.1.1
   Glyceraldehyde3-phosphate + D-fructose-6-phosphate <=> D-Xylulose5-phosphate + D-Erythrose4-phosphate  (cyrosol)
2. Sedoheptulose 1,7-bisphosphate D-glyceraldehyde-3-phosphate-lyase, EC 4.1.2.-
   Sedoheptulose 1,7-bisphosphate <=> Glycerone-phosphate + D-Erythrose4-phosphate  (cyrosol)

Lysine degradation
1. L-Lysine carboxy-lyase, EC 4.1.1.18
   H+ + L-Lysine => CO2 + Cadaverine  (cyrosol)
2. 6-Amino-2-oxohexanoate cyclation
   2-Oxo-6-aminocaproate => H+ + H2O + delta1-Piperideine-2-carboxylate  (cyrosol)
   Genes: unknown gene

Butirosin and neomycin biosynthesis
1. FMNH2:NADP+ oxidoreductase, EC 1.5.1.-
   H+ + NADPH + FMN => NADP + FMNH2  (cyrosol)

Biotin metabolism
1. Biotin:CoA ligase (AMP-forming), EC 6.2.1.11
   PPi + Biotinyl-5-AMP => H+ + ATP + BIOT  (cyrosol)

Ascorbate and aldarate metabolism
1. L-ascorbate 6-phosphate lactonase, EC 3.1.1.-
   H2O + L-Ascorbate 6-phosphate => 3-keto-L-gulonate-6-phosphate  (cyrosol)

Tropane, piperidine and pyridine alkaloid biosynthesis
1. 2-Aminoadipate 6-semialdehyde, EC 1.4.1.18
   2-Aminoadipate 6-semialdehyde => H+ + H2O + delta1-Piperideine-6-L-carboxylate  (cyrosol)
   Genes: unknown gene

Toluene degradation
1. 4-Hydroxybenzaldehyde:NADP+ oxidoreductase, EC 1.2.1.7
   H2O + NADP + p-Hydroxybenzaldehyde => 2 H+ + NADPH + 4-Hydroxybenzoate  (cyrosol)
   Genes: unknown gene